Starch and sucrose metabolism in Streptococcus pyogenes JRS4
Subsystem of 1150773.3 (emmamglass/PATHGENN), a genome-scale metabolic model of Streptococcus pyogenes JRS4. It holds 12 reactions and 13 genes.
The model file names no subsystems; reactions are grouped by the subsystem or pathway that their identifiers have in BiGG, VMH, KEGG or MetaCyc, so a group may be only a fragment of its pathway.
The model names genes by KEGG entries, such as spa:M6_Spy1029. These are probably homologs, not this organism's own genes.

- Glucose-1-phosphate + Amylose <-> Starch + Phosphate in the cytosol. 1,4-alpha-D-Glucan:orthophosphate alpha-D-glucosyltransferase (EC 2.4.1.1), encoded by spa:M6_Spy1029 or axl:AXY_17360 or spa:M6_Spy1030.
- Sucrose + H2O <-> ALPHA-D-GLUCOSE + FRUCTOSE in the cytosol. R06088 (EC 3.2.1.20, 3.2.1.26, 3.2.1.48), encoded by spa:M6_Spy1532.
- Brachiose + H2O <-> beta-D-Glucose + ALPHA-D-GLUCOSE in the cytosol. Isomaltose 6-alpha-D-glucanohydrolase (EC 3.2.1.10), encoded by tur:AT726_07565.
- CELB + H2O <-> 2 beta-D-Glucose in the cytosol. Cellobiose Glucohydrolase (EC 3.2.1.21), encoded by noa:BKM31_32915 or spa:M6_Spy1331.
- H2O + Trehalose 6-phosphate <-> ALPHA-D-GLUCOSE + 6-O-phosphonato-alpha-D-glucopyranose in the cytosol. Alpha,Alpha-Trehalose-6-Phosphate Phosphoglucohydrolase (EC 3.2.1.122), encoded by spa:M6_Spy1782.
- ATP + FRUCTOSE <-> ADP + H+ + 6-O-phosphonato-beta-D-fructofuranose in the cytosol. Hexokinase (EC 2.7.1.1, 2.7.1.4), encoded by spa:M6_Spy1529.
- D-Glucoside + H2O <-> ROH + D-Glucose in the cytosol. D-Glucoside glucohydrolase (EC 3.2.1.21), encoded by noa:BKM31_32915 or spa:M6_Spy1331.
- TRHL + Protein N-pros-phosphohistidine <-> Trehalose 6-phosphate + Protein histidine in the cytosol. rxn11965 (EC 2.7.1.69), encoded by spa:M6_Spy1783.
- Maltose + Protein N-pros-phosphohistidine <-> maltose-6-phosphate + Protein histidine in the cytosol. Protein-N(pai)-phosphohistidine:sugar N(pai)-phosphotransferase (EC 2.7.1.69), encoded by spa:M6_Spy1698.
- Sucrose + Protein N-pros-phosphohistidine <-> 6-Phosphosucrose + Protein histidine in the cytosol. R06212 (EC 2.7.1.69), encoded by spa:M6_Spy1531.
- 6-Phosphosucrose + H2O <-> D-Fructose + D-glucose-6-phosphate in the cytosol. Beta-Fructofuranosidase (EC 3.2.1.26), encoded by spa:M6_Spy1532.
- beta-D-Glucose 1-phosphate <-> beta-D-Glucose 6-phosphate in the cytosol. beta-D-Glucose 1-phosphate 1,6-phosphomutase (EC 5.4.2.6), encoded by spat:A0O21_02840.